Beta-alanine metabolism in Staphylococcus aureus M0415
Subsystem of AGORA2 Staphylococcus aureus M0415, a genome-scale metabolic model of Staphylococcus aureus M0415, version 2.01. It holds 4 reactions and 3 genes.

1. Aminobutyraldehyde Dehydrogenase (ABUTD), EC 1.2.1.-, 1.2.1.19, 1.2.1.3
   4-Aminobutanal + H2O + NAD+ -> 4-Aminobutanoate + 2 H+ + NADH  (cytosol)
   Genes: B963_RS17115 or B963_RS04435
   Rhea 19108; KEGG R02549; MetaNetX MNXR95191

2. 4-Aminobutyraldehyde:nad[c]+ oxidoreductase (ABUTR), EC 1.2.1.3
   4-Aminobutanal + H2O + NADP+ <-> 4-Aminobutanoate + 2 H+ + NADPH  (cytosol)
   Genes: B963_RS17115 or B963_RS04435
   MetaNetX MNXR14923

3. Aspartate 1-Decarboxylase (ASP1DC), EC 4.1.1.11, 4.1.1.15
   L-aspartate + H+ -> beta-alanine + CO2  (cytosol)
   Genes: 1224930.3.528.peg
   Rhea 19500; KEGG R00489; MetaNetX MNXR96077

4. Beta-Aminopropion Aldehyde:NAD+ Oxidoreductase (BAMPPALDOX)
   beta-Aminopropion aldehyde + H2O + NAD+ -> beta-alanine + 2 H+ + NADH  (cytosol)
   Genes: B963_RS17115 or B963_RS04435
   MetaNetX MNXR95891

Genes: B963_RS17115, B963_RS04435, 1224930.3.528.peg